Gut microbiome atlas model msp_0733: Fatty acid biosynthesis
Organism: Roseburia sp. CAG:471 (metagenomic species pangenome msp_0733)
32 reactions.
The model file names no subsystems; reactions are grouped by the subsystem or pathway that their identifiers have in BiGG, VMH, KEGG or MetaCyc, so a group may be only a fragment of its pathway.

- ATP + Acetyl-CoA + H2CO3 ⇌ ADP + Phosphate + H+ + Malonyl-CoA in the cytosol. Acetyl-CoA:carbon-dioxide ligase (ADP-forming) (EC 6.4.1.2), no gene assigned.
- Malonyl-CoA + ACP ⇌ CoA + Malonyl-acyl-carrierprotein- in the cytosol. malonyl-ACP:[acyl-carrier-protein] transferase (EC 2.3.1.0, 2.3.1.39, 2.3.1.85, 2.3.1.86), no gene assigned.
- H+ + Octanoyl-ACP + Malonyl-acyl-carrierprotein- → CO2 + 3-oxodecanoyl-acp + ACP in the cytosol. Octanoyl-[acyl-carrier protein]:malonyl-[acyl-carrier-protein] (EC 2.3.1.41, 2.3.1.85, 2.3.1.86, 2.3.1.179, 2.3.1.180), no gene assigned.
- NADPH + H+ + 3-oxodecanoyl-acp → NADP + (R)-3-Hydroxydecanoyl-[acyl-carrier protein] in the cytosol. (3R)-3-Hydroxydecanoyl-[acyl-carrier-protein]:NADP+ oxidoreductase (EC 1.1.1.100, 2.3.1.85, 2.3.1.86), no gene assigned.
- H+ + Myristoyl-ACP + Malonyl-acyl-carrierprotein- → CO2 + 3-oxohexadecanoyl-acp + ACP in the cytosol. Tetradecanoyl-[acyl-carrier protein]:malonyl-[acyl-carrier-protein] (EC 2.3.1.41, 2.3.1.85, 2.3.1.86, 2.3.1.179, 2.3.1.180), no gene assigned.
- NADPH + H+ + 3-oxohexadecanoyl-acp → NADP + R-3-hydroxypalmitoyl-acyl-carrierprotein- in the cytosol. (3R)-3-Hydroxypalmitoyl-[acyl-carrier-protein]:NADP+ oxidoreductase (EC 1.1.1.100, 2.3.1.85, 2.3.1.86), no gene assigned.
- H+ + Dodecanoyl-ACP + Malonyl-acyl-carrierprotein- → CO2 + 3-oxotetradecanoyl-acp + ACP in the cytosol. dodecanoyl-[acyl-carrier-protein]:malonyl-[acyl-carrier-protein] (EC 2.3.1.41, 2.3.1.85, 2.3.1.86, 2.3.1.179, 2.3.1.180), no gene assigned.
- NADPH + H+ + 3-oxotetradecanoyl-acp → NADP + HMA in the cytosol. (3R)-3-Hydroxytetradecanoyl-[acyl-carrier-protein]:NADP+ (EC 1.1.1.100, 2.3.1.85, 2.3.1.86), no gene assigned.
- H+ + Butyryl-ACP + Malonyl-acyl-carrierprotein- → CO2 + 3-Oxohexanoyl-[acp] + ACP in the cytosol. butyryl-[acyl-carrier protein]:malonyl-[acyl-carrier-protein] (EC 2.3.1.41, 2.3.1.85, 2.3.1.86, 2.3.1.179, 2.3.1.180), no gene assigned.
- NADPH + H+ + 3-Oxohexanoyl-[acp] → NADP + D-3-Hydroxyhexanoyl-[acp] in the cytosol. (3R)-3-Hydroxyhexanoyl-[acyl-carrier-protein]:NADP+ oxidoreductase (EC 1.1.1.100, 2.3.1.85, 2.3.1.86), no gene assigned.
- H+ + Malonyl-acyl-carrierprotein- + Acetyl-ACP → CO2 + Acetoacetyl-ACP + ACP in the cytosol. Acyl-[acyl-carrier-protein]:malonyl-[acyl-carrier-protein] (EC 2.3.1.41, 2.3.1.85, 2.3.1.86, 2.3.1.179, 2.3.1.180), no gene assigned.
- NADP + (R)-3-Hydroxybutanoyl-[acyl-carrier protein] ⇌ NADPH + H+ + Acetoacetyl-ACP in the cytosol. (3R)-3-Hydroxybutanoyl-[acyl-carrier protein]:NADP+ oxidoreductase (EC 1.1.1.100, 2.3.1.85, 2.3.1.86), no gene assigned.
- H+ + Decanoyl-ACP + Malonyl-acyl-carrierprotein- → CO2 + 3-oxododecanoyl-acp + ACP in the cytosol. Decanoyl-[acyl-carrier protein]:malonyl-[acyl-carrier-protein] (EC 2.3.1.41, 2.3.1.85, 2.3.1.86, 2.3.1.179, 2.3.1.180), no gene assigned.
- NADPH + H+ + 3-oxododecanoyl-acp → NADP + D-3-Hydroxydodecanoyl-[acp] in the cytosol. (3R)-3-Hydroxydodecanoyl-[acyl-carrier-protein]:NADP+ oxidoreductase (EC 1.1.1.100, 2.3.1.85, 2.3.1.86), no gene assigned.
- H+ + Hexanoyl-ACP + Malonyl-acyl-carrierprotein- → CO2 + 3-oxooctanoyl-acp + ACP in the cytosol. hexanoyl-[acyl-carrier protein]:malonyl-[acyl-carrier-protein] (EC 2.3.1.41, 2.3.1.85, 2.3.1.86, 2.3.1.179, 2.3.1.180), no gene assigned.
- NADPH + H+ + 3-oxooctanoyl-acp → NADP + (R)-3-Hydroxyoctanoyl-[acyl-carrier protein] in the cytosol. (3R)-3-Hydroxyoctanoyl-[acyl-carrier-protein]:NADP+ oxidoreductase (EC 1.1.1.100, 2.3.1.85, 2.3.1.86), no gene assigned.
- NADH + H+ + But-2-enoyl-[acyl-carrier protein] → NAD + Butyryl-ACP in the cytosol. Butyryl-[acyl-carrier protein]:malonyl-CoA (EC 1.3.1.9, 2.3.1.86), no gene assigned.
- NADH + H+ + (2E)-Tetradecenoyl-[acp] → NAD + Myristoyl-ACP in the cytosol. Tetradecanoyl-[acyl-carrier protein]:malonyl-CoA (EC 1.3.1.9, 2.3.1.86), no gene assigned.
- H2O + Myristoyl-ACP → H+ + Myristic acid + ACP in the cytosol. fatty-acyl-ACP hydrolase (EC 3.1.2.14), no gene assigned.
- NADH + H+ + (2E)-Dodecenoyl-[acp] → NAD + Dodecanoyl-ACP in the cytosol. Dodecanoyl-[acyl-carrier protein]:malonyl-CoA (EC 1.3.1.9, 2.3.1.86), no gene assigned.
- H2O + Dodecanoyl-ACP → H+ + ddca + ACP in the cytosol. Dodecanoyl-[acyl-carrier-protein] hydrolase (EC 3.1.2.21, 3.1.2.14), no gene assigned.
- NADH + H+ + (2E)-Octenoyl-[acp] → NAD + Octanoyl-ACP in the cytosol. Octanoyl-[acyl-carrier protein]:malonyl-CoA (EC 1.3.1.9, 2.3.1.86), no gene assigned.
- H2O + Octanoyl-ACP → H+ + octanoate + ACP in the cytosol. fatty-acyl-ACP hydrolase (EC 3.1.2.14, 3.1.2.-), no gene assigned.
- NADH + H+ + (2E)-Hexenoyl-[acp] → NAD + Hexanoyl-ACP in the cytosol. Hexanoyl-[acyl-carrier protein]:malonyl-CoA (EC 1.3.1.9, 2.3.1.86), no gene assigned.
- NADH + H+ + (2E)-Decenoyl-[acp] → NAD + Decanoyl-ACP in the cytosol. Decanoyl-[acyl-carrier protein]:malonyl-CoA (EC 1.3.1.9, 2.3.1.86), no gene assigned.
- H2O + Decanoyl-ACP → H+ + Decanoate + ACP in the cytosol. fatty-acyl-ACP hydrolase (EC 3.1.2.14, 3.1.2.-), no gene assigned.
- NADH + H+ + (2E)-Hexadecenoyl-[acp] → NAD + hexadecanoyl-acp in the cytosol. Hexadecanoyl-[acyl-carrier protein]:malonyl-CoA (EC 1.3.1.9, 2.3.1.86), no gene assigned.
- H2O + hexadecanoyl-acp → H+ + Palmitate + ACP in the cytosol. Oleoyl-[acyl-carrier-protein] hydrolase (EC 2.3.1.85, 3.1.2.14), no gene assigned.
- H2O + Octadecenoyl-ACP → H+ + Oleate + ACP in the cytosol. Oleoyl-[acyl-carrier-protein] hydrolase (EC 3.1.2.14), no gene assigned.
- NADPH + H+ + 3-Oxostearoyl-[acp] → NADP + 3-Hydroxystearoyl-[acp] in the cytosol. 3oxoacyl-acp reductase (c18:0) (EC 1.1.1.100), no gene assigned.
- NADH + H+ + (2E)-Octadecenoyl-[acp] → NAD + Stearoyl-[acyl-carrier protein] in the cytosol. rxn07579 (EC 1.3.1.-), no gene assigned.
- H2O + Octadecanoyl-ACP → H+ + ocdca + ACP in the cytosol. fatty-acyl-ACP hydrolase (EC 3.1.2.14), no gene assigned.